A KEGG organism pathway
Organism: Bacillus subtilis subsp. spizizenii W23 (Prokaryotes > Bacteria > Bacilli > Bacillus)
The steps and any description are KEGG's general ones. This genome's genes are matched to them by orthology.

[Reactions]
D-Glucose 1-phosphate => dTDP-glucose. dTTP + D-Glucose 1-phosphate <=> Diphosphate + dTDP-glucose (R02328, EC 2.7.7.24). Catalysed by glucose-1-phosphate thymidylyltransferase: spsI (BSUW23_18690).
dTDP-glucose => dTDP-4-oxo-6-deoxy-D-glucose. dTDP-glucose <=> dTDP-4-oxo-6-deoxy-D-glucose + H2O (R06513, EC 4.2.1.46). Catalysed by dTDP-glucose 4,6-dehydratase: spsJ (BSUW23_18685).

Name of this pathway: Acarbose and validamycin biosynthesis - Bacillus subtilis subsp. spizizenii W23
KEGG pathway bss00525
Class: Metabolism > Biosynthesis of other secondary metabolites
